Sulfur metabolism in Cereibacter sphaeroides ATCC 17025
Subsystem of KBase model GCF_000016405.1, a genome-scale metabolic model of Cereibacter sphaeroides ATCC 17025. It holds 3 reactions and 2 genes.
The model file names no subsystems; reactions are grouped by the subsystem or pathway that their identifiers have in BiGG, VMH, KEGG or MetaCyc, so a group may be only a fragment of its pathway.

1. AMP,sulfite:thioredoxin-disulfide oxidoreductase(adenosine-5'-phosphosulfate-forming), EC 1.8.4.10
   APS + trdrd => AMP + H+ + Sulfite + trdox  (cytosol)
   Genes: RSPH17025_RS01710
   KEGG R07176

2. hydrogen-sulfide:NADP+ oxidoreductase, EC 1.8.1.2, 1.8.2.2
   3 H2O + 3 NADP + H2S <=> 3 NADPH + 3 H+ + Sulfite  (cytosol)
   Genes: RSPH17025_RS01715
   KEGG R00858

3. adenosine 3',5'-bisphosphate,sulfite:oxidized-thioredoxin oxidoreductase (3'-phosphoadenosine-5'-phosphosulfate -forming), EC 1.8.4.8
   3-phosphoadenylylsulfate + trdrd => Adenosine 3-5-bisphosphate + H+ + Sulfite + trdox  (cytosol)
   Genes: RSPH17025_RS01710
   KEGG R02021

Genes: RSPH17025_RS01710, RSPH17025_RS01715